beta-Alanine metabolism in an organism or community that the file does not name
Subsystem of iGD1575 (diCenzo-GC/Tn-Core), a genome-scale metabolic model of an organism or community that the file does not name. It holds 4 reactions and 5 genes.
The model file names no subsystems; reactions are grouped by the subsystem or pathway that their identifiers have in BiGG, VMH, KEGG or MetaCyc, so a group may be only a fragment of its pathway.

- L-Alanine + 3-Oxopropanoate <=> Pyruvate + beta-Alanine in the cytosol. L-Alanine:3-oxopropanoate aminotransferase (EC 2.6.1.18), encoded by smc04388 or smc01534.
- ATP + beta-Alanine + Pantoate => PPi + AMP + PAN in the cytosol. Pantoate beta alanine ligase AMP forming (EC 6.3.2.1), encoded by smc01880.
- CoA + NAD + 3-Oxopropanoate <=> CO2 + Acetyl-CoA + NADH in the cytosol. 3-Oxopropanoate:NAD+ oxidoreductase (decarboxylating, (EC 1.2.1.18, 1.2.1.27), encoded by smc00781.
- H+ + Malonyl-CoA <=> CO2 + Acetyl-CoA in the cytosol. Malonyl-CoA carboxy-lyase (EC 4.1.1.9), encoded by sma0151.